Metabolic pathways - Agarivorans sp. QJM3NY_29
KEGG pathway agaq01100
Organism: Agarivorans sp. QJM3NY_29 (Prokaryotes > Bacteria > other Gammaproteobacteria > Agarivorans)
Projected from a reference pathway through KEGG orthologs, so not all of it need apply to this organism.
Only part of this genome's gene assignments is listed here.
Class: Pathway map

Citrate cycle (TCA cycle, Krebs cycle) (module M00009, partly present):
1. Acetyl-CoA + Oxaloacetate <=> Citrate. Citrate + CoA <=> Acetyl-CoA + H2O + Oxaloacetate (R00351, EC 2.3.3.1). Catalysed by citrate synthase: gltA (ACRRS0_20685).
2. Citrate <=> Isocitrate. Citrate <=> cis-Aconitate + H2O (R01325, EC 4.2.1.3). Catalysed by aconitate hydratase 2 / 2-methylisocitrate dehydratase: acnB (ACRRS0_11645). Then: Isocitrate <=> cis-Aconitate + H2O (R01900, EC 4.2.1.3). Catalysed by aconitate hydratase 2 / 2-methylisocitrate dehydratase: acnB. Alternatively: Citrate <=> Isocitrate (R01324, EC 4.2.1.3). Catalysed by aconitate hydratase 2 / 2-methylisocitrate dehydratase: acnB.
3. Isocitrate <=> 2-Oxoglutarate. Reaction R01899 then R00268 or R00267 or R00709.
4. 2-Oxoglutarate + Enzyme N6-(lipoyl)lysine => [Dihydrolipoyllysine-residue succinyltransferase] S-succinyldihydrolipoyllysine. Reaction R00621 then R03316 or R01700.
5. [Dihydrolipoyllysine-residue succinyltransferase] S-succinyldihydrolipoyllysine => Succinyl-CoA + Enzyme N6-(dihydrolipoyl)lysine. Reaction R02570.
6. Enzyme N6-(dihydrolipoyl)lysine <=> Enzyme N6-(lipoyl)lysine. Enzyme N6-(dihydrolipoyl)lysine + NAD+ <=> Enzyme N6-(lipoyl)lysine + NADH + H+ (R07618, EC 1.8.1.4). Catalysed by dihydrolipoyl dehydrogenase: lpdA (ACRRS0_11635).
7. Succinyl-CoA <=> Succinate. ATP + Succinate + CoA <=> ADP + Orthophosphate + Succinyl-CoA (R00405, EC 6.2.1.5). Catalysed by succinyl-CoA synthetase alpha subunit: sucD (ACRRS0_20645); succinyl-CoA synthetase beta subunit: sucC (ACRRS0_20650).
8. Succinate <=> Fumarate. Quinone + Succinate <=> Hydroquinone + Fumarate (R02164, EC 1.3.5.1). Catalysed by succinate dehydrogenase flavoprotein subunit: sdhA (ACRRS0_20670).
9. Fumarate <=> (S)-Malate. Reaction R01082.
10. (S)-Malate <=> Oxaloacetate. (S)-Malate + NAD+ <=> Oxaloacetate + NADH + H+ (R00342, EC 1.1.1.37). Catalysed by malate dehydrogenase: mdh (ACRRS0_11695).

Further reactions:
* Acetyl-[acyl-carrier protein] + Malonyl-[acyl-carrier protein] <=> Acetoacetyl-[acp]. Acetyl-[acyl-carrier protein] + Malonyl-[acyl-carrier protein] <=> Acetoacetyl-[acp] + CO2 + Acyl-carrier protein (R04355, EC 2.3.1.41). Catalysed by 3-oxoacyl-[acyl-carrier-protein] synthase I: fabB (ACRRS0_20985).
* But-2-enoyl-[acyl-carrier protein] <=> Butyryl-[acp]. Butyryl-[acp] + NAD+ <=> But-2-enoyl-[acyl-carrier protein] + NADH + H+ (R04429, EC 1.3.1.9). Catalysed by enoyl-[acyl-carrier protein] reductase / trans-2-enoyl-CoA reductase (NAD+): fabV (ACRRS0_20845).
* Butyryl-[acp] + Malonyl-[acyl-carrier protein] <=> 3-Oxohexanoyl-[acp]. Butyryl-[acp] + Malonyl-[acyl-carrier protein] <=> 3-Oxohexanoyl-[acp] + CO2 + Acyl-carrier protein (R04952, EC 2.3.1.41). Catalysed by 3-oxoacyl-[acyl-carrier-protein] synthase I: fabB.
* trans-Hex-2-enoyl-[acp] <=> Hexanoyl-[acp]. Hexanoyl-[acp] + NAD+ <=> trans-Hex-2-enoyl-[acp] + NADH + H+ (R04955, EC 1.3.1.9). Catalysed by enoyl-[acyl-carrier protein] reductase / trans-2-enoyl-CoA reductase (NAD+): fabV.
* Hexanoyl-[acp] + Malonyl-[acyl-carrier protein] <=> 3-Oxooctanoyl-[acp]. Hexanoyl-[acp] + Malonyl-[acyl-carrier protein] <=> 3-Oxooctanoyl-[acp] + CO2 + Acyl-carrier protein (R04957, EC 2.3.1.41). Catalysed by 3-oxoacyl-[acyl-carrier-protein] synthase I: fabB.
* trans-Oct-2-enoyl-[acp] <=> Octanoyl-[acp]. Octanoyl-[acp] + NAD+ <=> trans-Oct-2-enoyl-[acp] + NADH + H+ (R04958, EC 1.3.1.9). Catalysed by enoyl-[acyl-carrier protein] reductase / trans-2-enoyl-CoA reductase (NAD+): fabV.
* Octanoyl-[acp] + Malonyl-[acyl-carrier protein] <=> 3-Oxodecanoyl-[acp]. Octanoyl-[acp] + Malonyl-[acyl-carrier protein] <=> 3-Oxodecanoyl-[acp] + CO2 + Acyl-carrier protein (R04960, EC 2.3.1.41). Catalysed by 3-oxoacyl-[acyl-carrier-protein] synthase I: fabB.
* trans-Dec-2-enoyl-[acp] <=> Decanoyl-[acp]. Decanoyl-[acp] + NAD+ <=> trans-Dec-2-enoyl-[acp] + NADH + H+ (R04961, EC 1.3.1.9). Catalysed by enoyl-[acyl-carrier protein] reductase / trans-2-enoyl-CoA reductase (NAD+): fabV.
* Decanoyl-[acp] + Malonyl-[acyl-carrier protein] <=> 3-Oxododecanoyl-[acp]. Decanoyl-[acp] + Malonyl-[acyl-carrier protein] <=> 3-Oxododecanoyl-[acp] + CO2 + Acyl-carrier protein (R04963, EC 2.3.1.41). Catalysed by 3-oxoacyl-[acyl-carrier-protein] synthase I: fabB.
* trans-Dodec-2-enoyl-[acp] <=> Dodecanoyl-[acyl-carrier protein]. Dodecanoyl-[acyl-carrier protein] + NAD+ <=> trans-Dodec-2-enoyl-[acp] + NADH + H+ (R04724, EC 1.3.1.9). Catalysed by enoyl-[acyl-carrier protein] reductase / trans-2-enoyl-CoA reductase (NAD+): fabV.
* Dodecanoyl-[acyl-carrier protein] + Malonyl-[acyl-carrier protein] <=> 3-Oxotetradecanoyl-[acp]. Dodecanoyl-[acyl-carrier protein] + Malonyl-[acyl-carrier protein] <=> 3-Oxotetradecanoyl-[acp] + CO2 + Acyl-carrier protein (R04726, EC 2.3.1.41). Catalysed by 3-oxoacyl-[acyl-carrier-protein] synthase I: fabB.
* trans-Tetradec-2-enoyl-[acp] <=> Tetradecanoyl-[acp]. Tetradecanoyl-[acp] + NAD+ <=> trans-Tetradec-2-enoyl-[acp] + NADH + H+ (R04966, EC 1.3.1.9). Catalysed by enoyl-[acyl-carrier protein] reductase / trans-2-enoyl-CoA reductase (NAD+): fabV.
* Tetradecanoyl-[acp] + Malonyl-[acyl-carrier protein] <=> 3-Oxohexadecanoyl-[acp]. Tetradecanoyl-[acp] + Malonyl-[acyl-carrier protein] <=> 3-Oxohexadecanoyl-[acp] + CO2 + Acyl-carrier protein (R04968, EC 2.3.1.41). Catalysed by 3-oxoacyl-[acyl-carrier-protein] synthase I: fabB.
* trans-Hexadec-2-enoyl-[acp] <=> Hexadecanoyl-[acp]. Hexadecanoyl-[acp] + NAD+ <=> trans-Hexadec-2-enoyl-[acp] + NADH + H+ (R04969, EC 1.3.1.9). Catalysed by enoyl-[acyl-carrier protein] reductase / trans-2-enoyl-CoA reductase (NAD+): fabV.
* Acetyl-CoA <=> Malonyl-CoA. ATP + Acetyl-CoA + HCO3- <=> ADP + Orthophosphate + Malonyl-CoA (R00742, EC 6.4.1.2). Catalysed by acetyl-CoA carboxylase, biotin carboxylase subunit: accC (ACRRS0_10685); acetyl-CoA carboxylase carboxyl transferase subunit beta: accD (ACRRS0_20460).
* 3-Phospho-D-glyceroyl phosphate <=> D-Glyceraldehyde 3-phosphate. D-Glyceraldehyde 3-phosphate + Orthophosphate + NAD+ <=> 3-Phospho-D-glyceroyl phosphate + NADH + H+ (R01061, EC 1.2.1.12). Catalysed by glyceraldehyde 3-phosphate dehydrogenase (phosphorylating): gap (ACRRS0_19545).
* D-Glyceraldehyde 3-phosphate + Glycerone phosphate <=> D-Fructose 1,6-bisphosphate. D-Fructose 1,6-bisphosphate <=> Glycerone phosphate + D-Glyceraldehyde 3-phosphate (R01068, EC 4.1.2.13). Catalysed by fructose-bisphosphate aldolase, class II: fbaA (ACRRS0_12225).
* D-Erythrose 4-phosphate + Glycerone phosphate <=> Sedoheptulose 1,7-bisphosphate. Sedoheptulose 1,7-bisphosphate <=> Glycerone phosphate + D-Erythrose 4-phosphate (R01829, EC 4.1.2.13). Catalysed by fructose-bisphosphate aldolase, class II: fbaA.
* D-Ribose 5-phosphate <=> D-Ribulose 5-phosphate (R01056, EC 5.3.1.6). Catalysed by ribose 5-phosphate isomerase A: rpiA (ACRRS0_12320).
* 1-(5'-Phosphoribosyl)-5-amino-4-imidazolecarboxamide <=> 1-(5'-Phosphoribosyl)-5-formamido-4-imidazolecarboxamide. 10-Formyltetrahydrofolate + 1-(5'-Phosphoribosyl)-5-amino-4-imidazolecarboxamide <=> Tetrahydrofolate + 1-(5'-Phosphoribosyl)-5-formamido-4-imidazolecarboxamide (R04560, EC 2.1.2.3). Catalysed by phosphoribosylaminoimidazolecarboxamide formyltransferase / IMP cyclohydrolase: purH (ACRRS0_10400).
* 1-(5'-Phosphoribosyl)-5-formamido-4-imidazolecarboxamide <=> IMP. IMP + H2O <=> 1-(5'-Phosphoribosyl)-5-formamido-4-imidazolecarboxamide (R01127, EC 3.5.4.10). Catalysed by phosphoribosylaminoimidazolecarboxamide formyltransferase / IMP cyclohydrolase: purH.
* (S)-2-Acetolactate <=> 3-Hydroxy-3-methyl-2-oxobutanoic acid (R05071, EC 1.1.1.86). Catalysed by ketol-acid reductoisomerase: ilvC (ACRRS0_09175).
* 3-Hydroxy-3-methyl-2-oxobutanoic acid => (R)-2,3-Dihydroxy-3-methylbutanoate. (R)-2,3-Dihydroxy-3-methylbutanoate + NADP+ <=> 3-Hydroxy-3-methyl-2-oxobutanoic acid + NADPH + H+ (R04440, EC 1.1.1.86). Catalysed by ketol-acid reductoisomerase: ilvC.
* (S)-2-Acetolactate => (R)-2,3-Dihydroxy-3-methylbutanoate. (R)-2,3-Dihydroxy-3-methylbutanoate + NADP+ <=> (S)-2-Acetolactate + NADPH + H+ (R04439, EC 1.1.1.86). Catalysed by ketol-acid reductoisomerase: ilvC.
* (S)-2-Aceto-2-hydroxybutanoate <=> (R)-3-Hydroxy-3-methyl-2-oxopentanoate (R05069, EC 1.1.1.86). Catalysed by ketol-acid reductoisomerase: ilvC.
* (R)-3-Hydroxy-3-methyl-2-oxopentanoate => (R)-2,3-Dihydroxy-3-methylpentanoate. (R)-2,3-Dihydroxy-3-methylpentanoate + NADP+ <=> (R)-3-Hydroxy-3-methyl-2-oxopentanoate + NADPH + H+ (R05068, EC 1.1.1.86). Catalysed by ketol-acid reductoisomerase: ilvC.
* 2-Phospho-D-glycerate <=> Phosphoenolpyruvate. 2-Phospho-D-glycerate <=> Phosphoenolpyruvate + H2O (R00658, EC 4.2.1.11). Catalysed by enolase 1/2/3: eno (ACRRS0_15835).
* 2-Succinylbenzoyl-CoA <=> 1,4-Dihydroxy-2-naphthoyl-CoA. 2-Succinylbenzoyl-CoA <=> 1,4-Dihydroxy-2-naphthoyl-CoA + H2O (R07263, EC 4.1.3.36). Catalysed by naphthoate synthase: menB (ACRRS0_08810).
* N-(5'-Phospho-D-1'-ribulosylformimino)-5-amino-1-(5''-phospho-D-ribosyl)-4-imidazolecarboxamide <=> D-erythro-1-(Imidazol-4-yl)glycerol 3-phosphate. N-(5'-Phospho-D-1'-ribulosylformimino)-5-amino-1-(5''-phospho-D-ribosyl)-4-imidazolecarboxamide + L-Glutamine <=> D-erythro-1-(Imidazol-4-yl)glycerol 3-phosphate + 1-(5'-Phosphoribosyl)-5-amino-4-imidazolecarboxamide + L-Glutamate (R04558, EC 4.3.2.10). Catalysed by imidazole glycerol-phosphate synthase subunit HisF: hisF (ACRRS0_17545).
* Uroporphyrinogen III <=> Coproporphyrinogen III. Uroporphyrinogen III <=> Coproporphyrinogen III + 4 CO2 (R03197, EC 4.1.1.37). Catalysed by uroporphyrinogen decarboxylase: hemE (ACRRS0_10295).
* Glycine <=> Ammonia. Glycine + Tetrahydrofolate + NAD+ <=> 5,10-Methylenetetrahydrofolate + Ammonia + CO2 + NADH + H+ (R01221, EC 1.4.1.27). Catalysed by dihydrolipoyl dehydrogenase: lpdA.
* Malonyl-[acp] methyl ester <=> 3-Ketoglutaryl-[acp] methyl ester. Malonyl-[acp] methyl ester + Malonyl-[acyl-carrier protein] <=> 3-Ketoglutaryl-[acp] methyl ester + CO2 + Acyl-carrier protein (R10115, EC 2.3.1.41). Catalysed by 3-oxoacyl-[acyl-carrier-protein] synthase I: fabB.
* Glutaryl-[acp] methyl ester <=> 3-Ketopimeloyl-[acp] methyl ester. Glutaryl-[acp] methyl ester + Malonyl-[acyl-carrier protein] <=> 3-Ketopimeloyl-[acp] methyl ester + CO2 + Acyl-carrier protein (R10119, EC 2.3.1.41). Catalysed by 3-oxoacyl-[acyl-carrier-protein] synthase I: fabB.
* Uridine <=> alpha-D-Ribose 1-phosphate. Uridine + Orthophosphate <=> Uracil + alpha-D-Ribose 1-phosphate (R01876, EC 2.4.2.3). Catalysed by uridine phosphorylase: udp (ACRRS0_10445).
* D-Ribulose 5-phosphate <=> L-3,4-Dihydroxybutan-2-one 4-phosphate. D-Ribulose 5-phosphate <=> L-3,4-Dihydroxybutan-2-one 4-phosphate + Formate (R07281, EC 4.1.99.12). Catalysed by 3,4-dihydroxy 2-butanone 4-phosphate synthase: ribB (ACRRS0_01905).
* 2-Methylcitrate <=> 2-Methyl-trans-aconitate. 2-Methylcitrate <=> 2-Methyl-trans-aconitate + H2O (R11263, EC 4.2.1.117). Catalysed by 2-methylcitrate dehydratase (2-methyl-trans-aconitate forming): acnD (ACRRS0_07040).
* (Z)-But-2-ene-1,2,3-tricarboxylate <=> (2S,3R)-3-Hydroxybutane-1,2,3-tricarboxylate. (2S,3R)-3-Hydroxybutane-1,2,3-tricarboxylate <=> (Z)-But-2-ene-1,2,3-tricarboxylate + H2O (R04425, EC 4.2.1.99). Catalysed by aconitate hydratase 2 / 2-methylisocitrate dehydratase: acnB.
* (2S,3R)-3-Hydroxybutane-1,2,3-tricarboxylate <=> Succinate. (2S,3R)-3-Hydroxybutane-1,2,3-tricarboxylate <=> Pyruvate + Succinate (R00409, EC 4.1.3.30). Catalysed by isocitrate/methylisocitrate lyase: aceA (ACRRS0_21910); methylisocitrate lyase: prpB (ACRRS0_07030).
* ADP <=> dADP. dADP + Thioredoxin disulfide + H2O <=> Thioredoxin + ADP (R02017, EC 1.17.4.1). Catalysed by ribonucleoside-diphosphate reductase alpha chain: nrdA (ACRRS0_21855).
* GDP <=> dGDP. dGDP + Thioredoxin disulfide + H2O <=> GDP + Thioredoxin (R02019, EC 1.17.4.1). Catalysed by ribonucleoside-diphosphate reductase alpha chain: nrdA.
* CDP <=> dCDP. dCDP + Thioredoxin disulfide + H2O <=> Thioredoxin + CDP (R02024, EC 1.17.4.1). Catalysed by ribonucleoside-diphosphate reductase alpha chain: nrdA.
* UDP <=> dUDP. dUDP + Thioredoxin disulfide + H2O <=> Thioredoxin + UDP (R02018, EC 1.17.4.1). Catalysed by ribonucleoside-diphosphate reductase alpha chain: nrdA.
* Oxaloacetate <=> Phosphoenolpyruvate. ATP + Oxaloacetate <=> ADP + Phosphoenolpyruvate + CO2 (R00341, EC 4.1.1.49). Catalysed by phosphoenolpyruvate carboxykinase (ATP): pckA (ACRRS0_09490).
* 2-C-Methyl-D-erythritol 2,4-cyclodiphosphate <=> 1-Hydroxy-2-methyl-2-butenyl 4-diphosphate. 2-C-Methyl-D-erythritol 2,4-cyclodiphosphate + 2 Reduced ferredoxin <=> 1-Hydroxy-2-methyl-2-butenyl 4-diphosphate + H2O + 2 Oxidized ferredoxin (R08689, EC 1.17.7.1). Catalysed by (E)-4-hydroxy-3-methylbut-2-enyl-diphosphate synthase: ispG (ACRRS0_00165).
* 2-C-Methyl-D-erythritol 2,4-cyclodiphosphate <=> 1-Hydroxy-2-methyl-2-butenyl 4-diphosphate. 1-Hydroxy-2-methyl-2-butenyl 4-diphosphate + H2O + Oxidized flavodoxin <=> 2-C-Methyl-D-erythritol 2,4-cyclodiphosphate + Reduced flavodoxin (R10859, EC 1.17.7.3). Catalysed by (E)-4-hydroxy-3-methylbut-2-enyl-diphosphate synthase: ispG.
* Anthraniloyl-CoA <=> 2-Methylquinolin-4-ol. Anthraniloyl-CoA + 2 Malonyl-CoA <=> 2-Methylquinolin-4-ol + 3 CO2 + 3 CoA (R12049, EC 2.3.1.-). Catalysed by acyl carrier protein: acpP (ACRRS0_18725).
* Nitrogen <=> Ammonia. 16 ATP + Nitrogen + 8 Reduced ferredoxin + 8 H+ + 16 H2O <=> 16 Orthophosphate + 16 ADP + 8 Oxidized ferredoxin + 2 Ammonia + Hydrogen (R05185, EC 1.18.6.1). Catalysed by nitrogenase iron protein NifH: nifH (ACRRS0_20105).
* Shikimate <=> Shikimate 3-phosphate. ATP + Shikimate <=> ADP + Shikimate 3-phosphate (R02412, EC 2.7.1.71). Catalysed by shikimate kinase: aroK (ACRRS0_04490).
* L-Glutamine <=> Carbamoyl phosphate. 2 ATP + L-Glutamine + HCO3- + H2O <=> 2 ADP + Orthophosphate + L-Glutamate + Carbamoyl phosphate (R00575, EC 6.3.5.5). Catalysed by carbamoyl-phosphate synthase large subunit: carB (ACRRS0_14100); carbamoyl-phosphate synthase small subunit: carA (ACRRS0_14095).
* Isocitrate <=> Glyoxylate. Isocitrate <=> Succinate + Glyoxylate (R00479, EC 4.1.3.1). Catalysed by isocitrate/methylisocitrate lyase: aceA.
* dUTP <=> dUMP. dUTP + H2O <=> dUMP + Diphosphate (R02100, EC 3.6.1.23). Catalysed by dUTP diphosphatase: dut (ACRRS0_07995).
* Ammonia <=> L-Glutamine. ATP + L-Glutamate + Ammonia <=> ADP + Orthophosphate + L-Glutamine (R00253, EC 6.3.1.2). Catalysed by glutamine synthetase: glnA (ACRRS0_05995).
* (2R)-3-Sulfolactate <=> 3-Sulfopyruvate. (2R)-3-Sulfolactate + NAD+ <=> 3-Sulfopyruvate + NADH + H+ (R07136, EC 1.1.1.37). Catalysed by malate dehydrogenase: mdh.
* dTDP-glucose <=> dTDP-4-oxo-6-deoxy-D-glucose. dTDP-glucose <=> dTDP-4-oxo-6-deoxy-D-glucose + H2O (R06513, EC 4.2.1.46). Catalysed by dTDP-glucose 4,6-dehydratase: rfbB (ACRRS0_21540).
* Xanthosine 5'-phosphate <=> GMP. ATP + Xanthosine 5'-phosphate + Ammonia <=> AMP + Diphosphate + GMP (R01230, EC 6.3.5.2). Catalysed by GMP synthase (glutamine-hydrolysing): guaA (ACRRS0_00120).
* Xanthosine 5'-phosphate <=> GMP. ATP + Xanthosine 5'-phosphate + L-Glutamine + H2O <=> AMP + Diphosphate + GMP + L-Glutamate (R01231, EC 6.3.5.2). Catalysed by GMP synthase (glutamine-hydrolysing): guaA.
* UMP <=> UDP. ATP + UMP <=> ADP + UDP (R00158, EC 2.7.4.22). Catalysed by uridylate kinase: pyrH (ACRRS0_23055).
* Sulfate <=> Adenylyl sulfate. ATP + Sulfate <=> Diphosphate + Adenylyl sulfate (R00529, EC 2.7.7.4). Catalysed by sulfate adenylyltransferase subunit 2: cysD (ACRRS0_21590).
* Sulfite <=> Hydrogen sulfide. Hydrogen sulfide + 3 NADP+ + 3 H2O <=> Sulfite + 3 NADPH + 3 H+ (R00858, EC 1.8.1.2). Catalysed by sulfite reductase (NADPH) hemoprotein beta-component: cysI (ACRRS0_03775).
* Dihydrolipoylprotein <=> Lipoylprotein. Dihydrolipoylprotein + NAD+ <=> Lipoylprotein + NADH + H+ (R03815, EC 1.8.1.4). Catalysed by dihydrolipoyl dehydrogenase: lpdA.
* 2-Oxoadipate <=> Glutaryl-CoA. 2-Oxoadipate + CoA + NAD+ <=> Glutaryl-CoA + CO2 + NADH + H+ (R01933, EC 1.2.1.-). Catalysed by dihydrolipoyl dehydrogenase: lpdA.
* Malonyl-[acyl-carrier protein] + Hexadecanoyl-[acp] <=> 3-Oxostearoyl-[acp]. Hexadecanoyl-[acp] + Malonyl-[acyl-carrier protein] <=> 3-Oxostearoyl-[acp] + Acyl-carrier protein + CO2 (R07762, EC 2.3.1.41). Catalysed by 3-oxoacyl-[acyl-carrier-protein] synthase I: fabB.
* Crotonoyl-CoA <=> Butanoyl-CoA. Butanoyl-CoA + NAD+ <=> Crotonoyl-CoA + NADH + H+ (R01171, EC 1.3.1.44). Catalysed by enoyl-[acyl-carrier protein] reductase / trans-2-enoyl-CoA reductase (NAD+): fabV.
* L-Glutamate <=> L-Glutamine. L-Glutamine + H2O <=> L-Glutamate + Ammonia (R00256, EC 6.3.5.5). Catalysed by carbamoyl-phosphate synthase large subunit: carB; carbamoyl-phosphate synthase small subunit: carA.
* L-Threonine <=> L-2-Amino-3-oxobutanoic acid. L-Threonine + NAD+ <=> L-2-Amino-3-oxobutanoic acid + NADH + H+ (R01465, EC 1.1.1.103). Catalysed by threonine 3-dehydrogenase: tdh (ACRRS0_08090).
* Acetaldehyde <=> Acetate. Acetaldehyde + NADP+ + H2O <=> Acetate + NADPH + H+ (R00711, EC 1.2.1.-). Catalysed by aldehyde dehydrogenase: exaC (ACRRS0_18650).
* Pyruvate <=> Acetyl-CoA. Pyruvate + CoA + NAD+ <=> Acetyl-CoA + CO2 + NADH + H+ (R00209, EC 1.2.1.104). Catalysed by dihydrolipoyl dehydrogenase: lpdA.
* Pyruvate <=> Acetyl-CoA. Acetyl-CoA + Formate <=> CoA + Pyruvate (R00212, EC 2.3.1.54). Catalysed by formate C-acetyltransferase: pflB (ACRRS0_14630).
* Methylglyoxal <=> Hydroxyacetone. Methylglyoxal + NADH + H+ <=> Hydroxyacetone + NAD+ (R10718, EC 1.1.1.-). Catalysed by methylglyoxal reductase: ydjG (ACRRS0_22675).
* 2-Oxoglutarate <=> Succinyl-CoA. 2-Oxoglutarate + CoA + NAD+ <=> Succinyl-CoA + CO2 + NADH + H+ (R08549, EC 1.2.1.105). Catalysed by dihydrolipoyl dehydrogenase: lpdA.
* Itaconate <=> Itaconyl-CoA. ATP + Itaconate + CoA <=> ADP + Orthophosphate + Itaconyl-CoA (R02404, EC 6.2.1.5). Catalysed by succinyl-CoA synthetase alpha subunit: sucD; succinyl-CoA synthetase beta subunit: sucC.
* 2-Oxobutanoate <=> Propanoyl-CoA. 2-Oxobutanoate + CoA <=> Propanoyl-CoA + Formate (R06987, EC 2.3.1.54). Catalysed by formate C-acetyltransferase: pflB.
* D-Fructose 1-phosphate <=> Glycerone phosphate. D-Fructose 1-phosphate <=> Glycerone phosphate + D-Glyceraldehyde (R02568, EC 4.1.2.13). Catalysed by fructose-bisphosphate aldolase, class II: fbaA.
* alpha-D-Glucose 6-phosphate <=> alpha-D-Glucose. Protein N(pi)-phospho-L-histidine + D-Glucose <=> Protein histidine + alpha-D-Glucose 6-phosphate (R02738, EC 2.7.1.199). Catalysed by sugar PTS system EIIA component: crr (ACRRS0_14395).
* Uroporphyrinogen I <=> Coproporphyrinogen I. Uroporphyrinogen I <=> Coproporphyrinogen I + 4 CO2 (R04972, EC 4.1.1.37). Catalysed by uroporphyrinogen decarboxylase: hemE.
* UMP <=> Uracil. UMP + Diphosphate <=> Uracil + 5-Phospho-alpha-D-ribose 1-diphosphate (R00966, EC 2.4.2.9). Catalysed by uracil phosphoribosyltransferase: upp (ACRRS0_14310).
* 2-Dehydro-3-deoxy-D-gluconate <=> (4S)-4,6-Dihydroxy-2,5-dioxohexanoate. 2-Dehydro-3-deoxy-D-gluconate + NAD+ <=> (4S)-4,6-Dihydroxy-2,5-dioxohexanoate + NADH + H+ (R01542, EC 1.1.1.127). Catalysed by 2-dehydro-3-deoxy-D-gluconate 5-dehydrogenase: kduD (ACRRS0_03910), kduD (ACRRS0_04060).
* Urea <=> HCO3-. Urea + 2 H2O <=> HCO3- + 2 Ammonia (R13420, EC 3.5.1.5). Catalysed by urease subunit gamma: ureA (ACRRS0_08655).
* Formamide <=> Ammonia. Formamide + H2O <=> Formate + Ammonia (R00524, EC 3.5.1.49). Catalysed by formamidase: fmdA (ACRRS0_07400).
* D-Ribose <=> D-Ribose 5-phosphate. ATP + D-Ribose <=> ADP + D-Ribose 5-phosphate (R01051, EC 2.7.1.15). Catalysed by ribokinase: rbsK (ACRRS0_12135).
* Deoxyuridine <=> Uracil. Deoxyuridine + Orthophosphate <=> Uracil + 2-Deoxy-D-ribose 1-phosphate (R02484, EC 2.4.2.3). Catalysed by uridine phosphorylase: udp.
* 2-Deoxy-D-ribose 5-phosphate <=> Deoxyribose. 2-Deoxy-D-ribose 5-phosphate + ADP <=> Deoxyribose + ATP (R02750, EC 2.7.1.15). Catalysed by ribokinase: rbsK.
* Carbamate <=> Carbamoyl phosphate. ATP + Carbamate <=> ADP + Carbamoyl phosphate (R01395, EC 6.3.5.5). Catalysed by carbamoyl-phosphate synthase large subunit: carB; carbamoyl-phosphate synthase small subunit: carA.
* Glutaminyl-tRNA <=> L-Glutamine. ATP + L-Glutamine + tRNA(Gln) <=> AMP + Diphosphate + Glutaminyl-tRNA (R03652, EC 6.1.1.18). Catalysed by glutaminyl-tRNA synthetase: glnS (ACRRS0_20410).
* Acyl-[acyl-carrier protein] + Malonyl-[acyl-carrier protein] <=> 3-Oxoacyl-[acyl-carrier protein] + CO2 + Acyl-carrier protein (R02768, EC 2.3.1.41). Catalysed by 3-oxoacyl-[acyl-carrier-protein] synthase I: fabB.

Other genes on the map:
* ccoN (ACRRS0_18990): cytochrome c oxidase cbb3-type subunit I [K00404; EC 7.1.1.9]
* atpE (ACRRS0_07465): F-type H+-transporting ATPase subunit c [K02110]
* atpD (ACRRS0_07490): F-type H+/Na+-transporting ATPase subunit beta [K02112; EC 7.1.2.2, 7.2.2.1]
* ctaD (ACRRS0_09910): cytochrome c oxidase subunit I [K02274; EC 7.1.1.9]
